# Phospholipid scramblase 2 (gene PLSCR2, UniProt Q9NRY7, HMDBP07294, locus 3q24); also called Ca(2+)-dependent phospholipid scramblase 2, PL scramblase 2 (part 3 of 12)

Organism: Homo sapiens

## Associated metabolites
PE(18:1(11Z)/24:1(15Z)); PE(18:1(11Z)/P-16:0); PE(18:1(11Z)/P-18:0); PE(18:1(11Z)/P-18:1(11Z)); PE(18:1(11Z)/P-18:1(9Z)); PE(18:1(9Z)/14:0); PE(18:1(9Z)/14:1(9Z)); PE(18:1(9Z)/15:0); PE(18:1(9Z)/16:0); PE(18:1(9Z)/16:1(9Z)); PE(18:1(9Z)/18:0); PE(18:1(9Z)/18:1(11Z)); PE(18:1(9Z)/18:1(9Z)); PE(18:1(9Z)/18:2(9Z,12Z)); PE(18:1(9Z)/18:3(6Z,9Z,12Z)); PE(18:1(9Z)/18:3(9Z,12Z,15Z)); PE(18:1(9Z)/18:4(6Z,9Z,12Z,15Z)); PE(18:1(9Z)/20:0); PE(18:1(9Z)/20:1(11Z)); PE(18:1(9Z)/20:2(11Z,14Z)); PE(18:1(9Z)/20:3(5Z,8Z,11Z)); PE(18:1(9Z)/20:3(8Z,11Z,14Z)); PE(18:1(9Z)/20:4(5Z,8Z,11Z,14Z)); PE(18:1(9Z)/20:4(8Z,11Z,14Z,17Z)); PE(18:1(9Z)/20:5(5Z,8Z,11Z,14Z,17Z)); PE(18:1(9Z)/22:0); PE(18:1(9Z)/22:1(13Z)); PE(18:1(9Z)/22:2(13Z,16Z)); PE(18:1(9Z)/22:4(7Z,10Z,13Z,16Z)); PE(18:1(9Z)/22:5(4Z,7Z,10Z,13Z,16Z)); PE(18:1(9Z)/22:5(7Z,10Z,13Z,16Z,19Z)); PE(18:1(9Z)/22:6(4Z,7Z,10Z,13Z,16Z,19Z)); PE(18:1(9Z)/24:0); PE(18:1(9Z)/24:1(15Z)); PE(18:1(9Z)/P-16:0); PE(18:1(9Z)/P-18:0); PE(18:1(9Z)/P-18:1(11Z)); PE(18:1(9Z)/P-18:1(9Z)); PE(18:2(9Z,12Z)/14:0); PE(18:2(9Z,12Z)/14:1(9Z)); PE(18:2(9Z,12Z)/15:0); PE(18:2(9Z,12Z)/16:0); PE(18:2(9Z,12Z)/16:1(9Z)); PE(18:2(9Z,12Z)/18:0); PE(18:2(9Z,12Z)/18:1(11Z)); PE(18:2(9Z,12Z)/18:1(9Z)); PE(18:2(9Z,12Z)/18:2(9Z,12Z)); PE(18:2(9Z,12Z)/18:3(6Z,9Z,12Z)); PE(18:2(9Z,12Z)/18:3(9Z,12Z,15Z)); PE(18:2(9Z,12Z)/18:4(6Z,9Z,12Z,15Z)); PE(18:2(9Z,12Z)/20:0); PE(18:2(9Z,12Z)/20:1(11Z)); PE(18:2(9Z,12Z)/20:2(11Z,14Z)); PE(18:2(9Z,12Z)/20:3(5Z,8Z,11Z)); PE(18:2(9Z,12Z)/20:3(8Z,11Z,14Z)); PE(18:2(9Z,12Z)/20:4(5Z,8Z,11Z,14Z)); PE(18:2(9Z,12Z)/20:4(8Z,11Z,14Z,17Z)); PE(18:2(9Z,12Z)/20:5(5Z,8Z,11Z,14Z,17Z)); PE(18:2(9Z,12Z)/22:0); PE(18:2(9Z,12Z)/22:1(13Z)); PE(18:2(9Z,12Z)/22:2(13Z,16Z)); PE(18:2(9Z,12Z)/22:4(7Z,10Z,13Z,16Z)); PE(18:2(9Z,12Z)/22:5(4Z,7Z,10Z,13Z,16Z)); PE(18:2(9Z,12Z)/22:5(7Z,10Z,13Z,16Z,19Z)); PE(18:2(9Z,12Z)/22:6(4Z,7Z,10Z,13Z,16Z,19Z)); PE(18:2(9Z,12Z)/24:0); PE(18:2(9Z,12Z)/24:1(15Z)); PE(18:2(9Z,12Z)/P-16:0); PE(18:2(9Z,12Z)/P-18:0); PE(18:2(9Z,12Z)/P-18:1(11Z)); PE(18:2(9Z,12Z)/P-18:1(9Z)); PE(18:3(6Z,9Z,12Z)/14:0); PE(18:3(6Z,9Z,12Z)/14:1(9Z)); PE(18:3(6Z,9Z,12Z)/15:0); PE(18:3(6Z,9Z,12Z)/16:0); PE(18:3(6Z,9Z,12Z)/16:1(9Z)); PE(18:3(6Z,9Z,12Z)/18:0); PE(18:3(6Z,9Z,12Z)/18:1(11Z)); PE(18:3(6Z,9Z,12Z)/18:1(9Z)); PE(18:3(6Z,9Z,12Z)/18:2(9Z,12Z)); PE(18:3(6Z,9Z,12Z)/18:3(6Z,9Z,12Z)); PE(18:3(6Z,9Z,12Z)/18:3(9Z,12Z,15Z)); PE(18:3(6Z,9Z,12Z)/18:4(6Z,9Z,12Z,15Z)); PE(18:3(6Z,9Z,12Z)/20:0); PE(18:3(6Z,9Z,12Z)/20:1(11Z)); PE(18:3(6Z,9Z,12Z)/20:2(11Z,14Z)); PE(18:3(6Z,9Z,12Z)/20:3(5Z,8Z,11Z)); PE(18:3(6Z,9Z,12Z)/20:3(8Z,11Z,14Z)); PE(18:3(6Z,9Z,12Z)/20:4(5Z,8Z,11Z,14Z)); PE(18:3(6Z,9Z,12Z)/20:4(8Z,11Z,14Z,17Z)); PE(18:3(6Z,9Z,12Z)/20:5(5Z,8Z,11Z,14Z,17Z)); PE(18:3(6Z,9Z,12Z)/22:0); PE(18:3(6Z,9Z,12Z)/22:1(13Z)); PE(18:3(6Z,9Z,12Z)/22:2(13Z,16Z)); PE(18:3(6Z,9Z,12Z)/22:4(7Z,10Z,13Z,16Z)); PE(18:3(6Z,9Z,12Z)/22:5(4Z,7Z,10Z,13Z,16Z)); PE(18:3(6Z,9Z,12Z)/22:5(7Z,10Z,13Z,16Z,19Z)); PE(18:3(6Z,9Z,12Z)/22:6(4Z,7Z,10Z,13Z,16Z,19Z)); PE(18:3(6Z,9Z,12Z)/24:0); PE(18:3(6Z,9Z,12Z)/24:1(15Z)); PE(18:3(6Z,9Z,12Z)/P-16:0); PE(18:3(6Z,9Z,12Z)/P-18:0); PE(18:3(6Z,9Z,12Z)/P-18:1(11Z)); PE(18:3(6Z,9Z,12Z)/P-18:1(9Z)); PE(18:3(9Z,12Z,15Z)/14:0); PE(18:3(9Z,12Z,15Z)/14:1(9Z)); PE(18:3(9Z,12Z,15Z)/15:0); PE(18:3(9Z,12Z,15Z)/16:0); PE(18:3(9Z,12Z,15Z)/16:1(9Z)); PE(18:3(9Z,12Z,15Z)/18:0); PE(18:3(9Z,12Z,15Z)/18:1(11Z)); PE(18:3(9Z,12Z,15Z)/18:1(9Z)); PE(18:3(9Z,12Z,15Z)/18:2(9Z,12Z)); PE(18:3(9Z,12Z,15Z)/18:3(6Z,9Z,12Z)); PE(18:3(9Z,12Z,15Z)/18:3(9Z,12Z,15Z)); PE(18:3(9Z,12Z,15Z)/18:4(6Z,9Z,12Z,15Z)); PE(18:3(9Z,12Z,15Z)/20:0); PE(18:3(9Z,12Z,15Z)/20:1(11Z)); PE(18:3(9Z,12Z,15Z)/20:2(11Z,14Z)); PE(18:3(9Z,12Z,15Z)/20:3(5Z,8Z,11Z)); PE(18:3(9Z,12Z,15Z)/20:3(8Z,11Z,14Z)); PE(18:3(9Z,12Z,15Z)/20:4(5Z,8Z,11Z,14Z)); PE(18:3(9Z,12Z,15Z)/20:4(8Z,11Z,14Z,17Z)); PE(18:3(9Z,12Z,15Z)/20:5(5Z,8Z,11Z,14Z,17Z)); PE(18:3(9Z,12Z,15Z)/22:0); PE(18:3(9Z,12Z,15Z)/22:1(13Z)); PE(18:3(9Z,12Z,15Z)/22:2(13Z,16Z)); PE(18:3(9Z,12Z,15Z)/22:4(7Z,10Z,13Z,16Z)); PE(18:3(9Z,12Z,15Z)/22:5(4Z,7Z,10Z,13Z,16Z)); PE(18:3(9Z,12Z,15Z)/22:5(7Z,10Z,13Z,16Z,19Z)); PE(18:3(9Z,12Z,15Z)/22:6(4Z,7Z,10Z,13Z,16Z,19Z)); PE(18:3(9Z,12Z,15Z)/24:0); PE(18:3(9Z,12Z,15Z)/24:1(15Z)); PE(18:3(9Z,12Z,15Z)/P-16:0); PE(18:3(9Z,12Z,15Z)/P-18:0); PE(18:3(9Z,12Z,15Z)/P-18:1(11Z)); PE(18:3(9Z,12Z,15Z)/P-18:1(9Z)); PE(18:4(6Z,9Z,12Z,15Z)/14:0); PE(18:4(6Z,9Z,12Z,15Z)/14:1(9Z)); PE(18:4(6Z,9Z,12Z,15Z)/15:0); PE(18:4(6Z,9Z,12Z,15Z)/16:0); PE(18:4(6Z,9Z,12Z,15Z)/16:1(9Z)); PE(18:4(6Z,9Z,12Z,15Z)/18:0); PE(18:4(6Z,9Z,12Z,15Z)/18:1(11Z)); PE(18:4(6Z,9Z,12Z,15Z)/18:1(9Z)); PE(18:4(6Z,9Z,12Z,15Z)/18:2(9Z,12Z)); PE(18:4(6Z,9Z,12Z,15Z)/18:3(6Z,9Z,12Z)); PE(18:4(6Z,9Z,12Z,15Z)/18:3(9Z,12Z,15Z)); PE(18:4(6Z,9Z,12Z,15Z)/18:4(6Z,9Z,12Z,15Z)); PE(18:4(6Z,9Z,12Z,15Z)/20:0); PE(18:4(6Z,9Z,12Z,15Z)/20:1(11Z)); PE(18:4(6Z,9Z,12Z,15Z)/20:2(11Z,14Z)); PE(18:4(6Z,9Z,12Z,15Z)/20:3(5Z,8Z,11Z)); PE(18:4(6Z,9Z,12Z,15Z)/20:3(8Z,11Z,14Z)); PE(18:4(6Z,9Z,12Z,15Z)/20:4(5Z,8Z,11Z,14Z)); PE(18:4(6Z,9Z,12Z,15Z)/20:4(8Z,11Z,14Z,17Z)); PE(18:4(6Z,9Z,12Z,15Z)/20:5(5Z,8Z,11Z,14Z,17Z)); PE(18:4(6Z,9Z,12Z,15Z)/22:0); PE(18:4(6Z,9Z,12Z,15Z)/22:1(13Z)); PE(18:4(6Z,9Z,12Z,15Z)/22:2(13Z,16Z)); PE(18:4(6Z,9Z,12Z,15Z)/22:4(7Z,10Z,13Z,16Z)); PE(18:4(6Z,9Z,12Z,15Z)/22:5(4Z,7Z,10Z,13Z,16Z)); PE(18:4(6Z,9Z,12Z,15Z)/22:5(7Z,10Z,13Z,16Z,19Z)); PE(18:4(6Z,9Z,12Z,15Z)/22:6(4Z,7Z,10Z,13Z,16Z,19Z)); PE(18:4(6Z,9Z,12Z,15Z)/24:0); PE(18:4(6Z,9Z,12Z,15Z)/24:1(15Z)); PE(18:4(6Z,9Z,12Z,15Z)/P-16:0); PE(18:4(6Z,9Z,12Z,15Z)/P-18:0); PE(18:4(6Z,9Z,12Z,15Z)/P-18:1(11Z)); PE(18:4(6Z,9Z,12Z,15Z)/P-18:1(9Z)); PE(20:0/14:0); PE(20:0/14:1(9Z)); PE(20:0/15:0); PE(20:0/16:0); PE(20:0/16:1(9Z)); PE(20:0/18:0); PE(20:0/18:1(11Z)); PE(20:0/18:1(9Z)); PE(20:0/18:2(9Z,12Z)); PE(20:0/18:3(6Z,9Z,12Z)); PE(20:0/18:3(9Z,12Z,15Z)); PE(20:0/18:4(6Z,9Z,12Z,15Z)); PE(20:0/20:0); PE(20:0/20:1(11Z)); PE(20:0/20:2(11Z,14Z)); PE(20:0/20:3(5Z,8Z,11Z)); PE(20:0/20:3(8Z,11Z,14Z)); PE(20:0/20:4(5Z,8Z,11Z,14Z)); PE(20:0/20:4(8Z,11Z,14Z,17Z)); PE(20:0/20:5(5Z,8Z,11Z,14Z,17Z)); PE(20:0/22:0); PE(20:0/22:1(13Z)); PE(20:0/22:2(13Z,16Z)); PE(20:0/22:4(7Z,10Z,13Z,16Z)); PE(20:0/22:5(4Z,7Z,10Z,13Z,16Z)); PE(20:0/22:5(7Z,10Z,13Z,16Z,19Z)); PE(20:0/22:6(4Z,7Z,10Z,13Z,16Z,19Z)); PE(20:0/24:0); PE(20:0/24:1(15Z)); PE(20:0/P-16:0); PE(20:0/P-18:0); PE(20:0/P-18:1(11Z)); PE(20:0/P-18:1(9Z)); PE(20:1(11Z)/14:0); PE(20:1(11Z)/14:1(9Z)); PE(20:1(11Z)/15:0); PE(20:1(11Z)/16:0); PE(20:1(11Z)/16:1(9Z)); PE(20:1(11Z)/18:0); PE(20:1(11Z)/18:1(11Z)); PE(20:1(11Z)/18:1(9Z)); PE(20:1(11Z)/18:2(9Z,12Z)); PE(20:1(11Z)/18:3(6Z,9Z,12Z)); PE(20:1(11Z)/18:3(9Z,12Z,15Z)); PE(20:1(11Z)/18:4(6Z,9Z,12Z,15Z)); PE(20:1(11Z)/20:0); PE(20:1(11Z)/20:1(11Z)); PE(20:1(11Z)/20:2(11Z,14Z)); PE(20:1(11Z)/20:3(5Z,8Z,11Z)); PE(20:1(11Z)/20:3(8Z,11Z,14Z)); PE(20:1(11Z)/20:4(5Z,8Z,11Z,14Z)); PE(20:1(11Z)/20:4(8Z,11Z,14Z,17Z)); PE(20:1(11Z)/20:5(5Z,8Z,11Z,14Z,17Z)); PE(20:1(11Z)/22:0); PE(20:1(11Z)/22:1(13Z)); PE(20:1(11Z)/22:2(13Z,16Z)); PE(20:1(11Z)/22:4(7Z,10Z,13Z,16Z)); PE(20:1(11Z)/22:5(4Z,7Z,10Z,13Z,16Z)); PE(20:1(11Z)/22:5(7Z,10Z,13Z,16Z,19Z)); PE(20:1(11Z)/22:6(4Z,7Z,10Z,13Z,16Z,19Z)); PE(20:1(11Z)/24:0); PE(20:1(11Z)/24:1(15Z)); PE(20:1(11Z)/P-16:0); PE(20:1(11Z)/P-18:0); PE(20:1(11Z)/P-18:1(11Z)); PE(20:1(11Z)/P-18:1(9Z)); PE(20:2(11Z,14Z)/14:0); PE(20:2(11Z,14Z)/14:1(9Z)); PE(20:2(11Z,14Z)/15:0); PE(20:2(11Z,14Z)/16:0); PE(20:2(11Z,14Z)/16:1(9Z)); PE(20:2(11Z,14Z)/18:0); PE(20:2(11Z,14Z)/18:1(11Z)); PE(20:2(11Z,14Z)/18:1(9Z)); PE(20:2(11Z,14Z)/18:2(9Z,12Z)); PE(20:2(11Z,14Z)/18:3(6Z,9Z,12Z)); PE(20:2(11Z,14Z)/18:3(9Z,12Z,15Z)); PE(20:2(11Z,14Z)/18:4(6Z,9Z,12Z,15Z)); PE(20:2(11Z,14Z)/20:0); PE(20:2(11Z,14Z)/20:1(11Z)); PE(20:2(11Z,14Z)/20:2(11Z,14Z)); PE(20:2(11Z,14Z)/20:3(5Z,8Z,11Z)); PE(20:2(11Z,14Z)/20:3(8Z,11Z,14Z)); PE(20:2(11Z,14Z)/20:4(5Z,8Z,11Z,14Z)); PE(20:2(11Z,14Z)/20:4(8Z,11Z,14Z,17Z)); PE(20:2(11Z,14Z)/20:5(5Z,8Z,11Z,14Z,17Z)); PE(20:2(11Z,14Z)/22:0); PE(20:2(11Z,14Z)/22:1(13Z)); PE(20:2(11Z,14Z)/22:2(13Z,16Z)); PE(20:2(11Z,14Z)/22:4(7Z,10Z,13Z,16Z)); PE(20:2(11Z,14Z)/22:5(4Z,7Z,10Z,13Z,16Z)); PE(20:2(11Z,14Z)/22:5(7Z,10Z,13Z,16Z,19Z)); PE(20:2(11Z,14Z)/22:6(4Z,7Z,10Z,13Z,16Z,19Z)); PE(20:2(11Z,14Z)/24:0); PE(20:2(11Z,14Z)/24:1(15Z)); PE(20:2(11Z,14Z)/P-16:0); PE(20:2(11Z,14Z)/P-18:0); PE(20:2(11Z,14Z)/P-18:1(11Z)); PE(20:2(11Z,14Z)/P-18:1(9Z)); PE(20:3(5Z,8Z,11Z)/14:0); PE(20:3(5Z,8Z,11Z)/14:1(9Z)); PE(20:3(5Z,8Z,11Z)/15:0); PE(20:3(5Z,8Z,11Z)/16:0); PE(20:3(5Z,8Z,11Z)/16:1(9Z)); PE(20:3(5Z,8Z,11Z)/18:0); PE(20:3(5Z,8Z,11Z)/18:1(11Z)); PE(20:3(5Z,8Z,11Z)/18:1(9Z)); PE(20:3(5Z,8Z,11Z)/18:2(9Z,12Z)); PE(20:3(5Z,8Z,11Z)/18:3(6Z,9Z,12Z)); PE(20:3(5Z,8Z,11Z)/18:3(9Z,12Z,15Z)); PE(20:3(5Z,8Z,11Z)/18:4(6Z,9Z,12Z,15Z)); PE(20:3(5Z,8Z,11Z)/20:0); PE(20:3(5Z,8Z,11Z)/20:1(11Z)); PE(20:3(5Z,8Z,11Z)/20:2(11Z,14Z)); PE(20:3(5Z,8Z,11Z)/20:3(5Z,8Z,11Z)); PE(20:3(5Z,8Z,11Z)/20:3(8Z,11Z,14Z)); PE(20:3(5Z,8Z,11Z)/20:4(5Z,8Z,11Z,14Z)); PE(20:3(5Z,8Z,11Z)/20:4(8Z,11Z,14Z,17Z)); PE(20:3(5Z,8Z,11Z)/20:5(5Z,8Z,11Z,14Z,17Z)); PE(20:3(5Z,8Z,11Z)/22:0); PE(20:3(5Z,8Z,11Z)/22:1(13Z)); PE(20:3(5Z,8Z,11Z)/22:2(13Z,16Z)); PE(20:3(5Z,8Z,11Z)/22:4(7Z,10Z,13Z,16Z)); PE(20:3(5Z,8Z,11Z)/22:5(4Z,7Z,10Z,13Z,16Z)); PE(20:3(5Z,8Z,11Z)/22:5(7Z,10Z,13Z,16Z,19Z)); PE(20:3(5Z,8Z,11Z)/22:6(4Z,7Z,10Z,13Z,16Z,19Z)); PE(20:3(5Z,8Z,11Z)/24:0); PE(20:3(5Z,8Z,11Z)/24:1(15Z)); PE(20:3(5Z,8Z,11Z)/P-16:0); PE(20:3(5Z,8Z,11Z)/P-18:0); PE(20:3(5Z,8Z,11Z)/P-18:1(11Z)); PE(20:3(5Z,8Z,11Z)/P-18:1(9Z)); PE(20:3(8Z,11Z,14Z)/14:0); PE(20:3(8Z,11Z,14Z)/14:1(9Z)); PE(20:3(8Z,11Z,14Z)/15:0); PE(20:3(8Z,11Z,14Z)/16:0); PE(20:3(8Z,11Z,14Z)/16:1(9Z)); PE(20:3(8Z,11Z,14Z)/18:0); PE(20:3(8Z,11Z,14Z)/18:1(11Z)); PE(20:3(8Z,11Z,14Z)/18:1(9Z)); PE(20:3(8Z,11Z,14Z)/18:2(9Z,12Z)); PE(20:3(8Z,11Z,14Z)/18:3(6Z,9Z,12Z)); PE(20:3(8Z,11Z,14Z)/18:3(9Z,12Z,15Z)); PE(20:3(8Z,11Z,14Z)/18:4(6Z,9Z,12Z,15Z)); PE(20:3(8Z,11Z,14Z)/20:0); PE(20:3(8Z,11Z,14Z)/20:1(11Z)); PE(20:3(8Z,11Z,14Z)/20:2(11Z,14Z)); PE(20:3(8Z,11Z,14Z)/20:3(5Z,8Z,11Z)); PE(20:3(8Z,11Z,14Z)/20:3(8Z,11Z,14Z)); PE(20:3(8Z,11Z,14Z)/20:4(5Z,8Z,11Z,14Z)); PE(20:3(8Z,11Z,14Z)/20:4(8Z,11Z,14Z,17Z)); PE(20:3(8Z,11Z,14Z)/20:5(5Z,8Z,11Z,14Z,17Z)); PE(20:3(8Z,11Z,14Z)/22:0); PE(20:3(8Z,11Z,14Z)/22:1(13Z)); PE(20:3(8Z,11Z,14Z)/22:2(13Z,16Z)); PE(20:3(8Z,11Z,14Z)/22:4(7Z,10Z,13Z,16Z)); PE(20:3(8Z,11Z,14Z)/22:5(4Z,7Z,10Z,13Z,16Z)); PE(20:3(8Z,11Z,14Z)/22:5(7Z,10Z,13Z,16Z,19Z)); PE(20:3(8Z,11Z,14Z)/22:6(4Z,7Z,10Z,13Z,16Z,19Z)); PE(20:3(8Z,11Z,14Z)/24:0); PE(20:3(8Z,11Z,14Z)/24:1(15Z)); PE(20:3(8Z,11Z,14Z)/P-16:0); PE(20:3(8Z,11Z,14Z)/P-18:0); PE(20:3(8Z,11Z,14Z)/P-18:1(11Z)); PE(20:3(8Z,11Z,14Z)/P-18:1(9Z)); PE(20:4(5Z,8Z,11Z,14Z)/14:0); PE(20:4(5Z,8Z,11Z,14Z)/14:1(9Z)); PE(20:4(5Z,8Z,11Z,14Z)/15:0); PE(20:4(5Z,8Z,11Z,14Z)/16:0); PE(20:4(5Z,8Z,11Z,14Z)/16:1(9Z)); PE(20:4(5Z,8Z,11Z,14Z)/18:0); PE(20:4(5Z,8Z,11Z,14Z)/18:1(11Z)); PE(20:4(5Z,8Z,11Z,14Z)/18:1(9Z)); PE(20:4(5Z,8Z,11Z,14Z)/18:2(9Z,12Z)); PE(20:4(5Z,8Z,11Z,14Z)/18:3(6Z,9Z,12Z)); PE(20:4(5Z,8Z,11Z,14Z)/18:3(9Z,12Z,15Z)); PE(20:4(5Z,8Z,11Z,14Z)/18:4(6Z,9Z,12Z,15Z)); PE(20:4(5Z,8Z,11Z,14Z)/20:0); PE(20:4(5Z,8Z,11Z,14Z)/20:1(11Z)); PE(20:4(5Z,8Z,11Z,14Z)/20:2(11Z,14Z)); PE(20:4(5Z,8Z,11Z,14Z)/20:3(5Z,8Z,11Z)); PE(20:4(5Z,8Z,11Z,14Z)/20:3(8Z,11Z,14Z)); PE(20:4(5Z,8Z,11Z,14Z)/20:4(5Z,8Z,11Z,14Z)); PE(20:4(5Z,8Z,11Z,14Z)/20:4(8Z,11Z,14Z,17Z)); PE(20:4(5Z,8Z,11Z,14Z)/20:5(5Z,8Z,11Z,14Z,17Z)); PE(20:4(5Z,8Z,11Z,14Z)/22:0); PE(20:4(5Z,8Z,11Z,14Z)/22:1(13Z)); PE(20:4(5Z,8Z,11Z,14Z)/22:2(13Z,16Z)); PE(20:4(5Z,8Z,11Z,14Z)/22:4(7Z,10Z,13Z,16Z)); PE(20:4(5Z,8Z,11Z,14Z)/22:5(4Z,7Z,10Z,13Z,16Z)); PE(20:4(5Z,8Z,11Z,14Z)/22:5(7Z,10Z,13Z,16Z,19Z)); PE(20:4(5Z,8Z,11Z,14Z)/22:6(4Z,7Z,10Z,13Z,16Z,19Z)); PE(20:4(5Z,8Z,11Z,14Z)/24:0); PE(20:4(5Z,8Z,11Z,14Z)/24:1(15Z)); PE(20:4(5Z,8Z,11Z,14Z)/P-16:0); PE(20:4(5Z,8Z,11Z,14Z)/P-18:0); PE(20:4(5Z,8Z,11Z,14Z)/P-18:1(11Z)); PE(20:4(5Z,8Z,11Z,14Z)/P-18:1(9Z)); PE(20:4(8Z,11Z,14Z,17Z)/14:0); PE(20:4(8Z,11Z,14Z,17Z)/14:1(9Z)); PE(20:4(8Z,11Z,14Z,17Z)/15:0); PE(20:4(8Z,11Z,14Z,17Z)/16:0); PE(20:4(8Z,11Z,14Z,17Z)/16:1(9Z)); PE(20:4(8Z,11Z,14Z,17Z)/18:0); PE(20:4(8Z,11Z,14Z,17Z)/18:1(11Z)); PE(20:4(8Z,11Z,14Z,17Z)/18:1(9Z)); PE(20:4(8Z,11Z,14Z,17Z)/18:2(9Z,12Z)); PE(20:4(8Z,11Z,14Z,17Z)/18:3(6Z,9Z,12Z)); PE(20:4(8Z,11Z,14Z,17Z)/18:3(9Z,12Z,15Z)); PE(20:4(8Z,11Z,14Z,17Z)/18:4(6Z,9Z,12Z,15Z)); PE(20:4(8Z,11Z,14Z,17Z)/20:0); PE(20:4(8Z,11Z,14Z,17Z)/20:1(11Z)); PE(20:4(8Z,11Z,14Z,17Z)/20:2(11Z,14Z)); PE(20:4(8Z,11Z,14Z,17Z)/20:3(5Z,8Z,11Z)); PE(20:4(8Z,11Z,14Z,17Z)/20:3(8Z,11Z,14Z)); PE(20:4(8Z,11Z,14Z,17Z)/20:4(5Z,8Z,11Z,14Z)); PE(20:4(8Z,11Z,14Z,17Z)/20:4(8Z,11Z,14Z,17Z)); PE(20:4(8Z,11Z,14Z,17Z)/20:5(5Z,8Z,11Z,14Z,17Z)); PE(20:4(8Z,11Z,14Z,17Z)/22:0); PE(20:4(8Z,11Z,14Z,17Z)/22:1(13Z)); PE(20:4(8Z,11Z,14Z,17Z)/22:2(13Z,16Z)); PE(20:4(8Z,11Z,14Z,17Z)/22:4(7Z,10Z,13Z,16Z)); PE(20:4(8Z,11Z,14Z,17Z)/22:5(4Z,7Z,10Z,13Z,16Z)); PE(20:4(8Z,11Z,14Z,17Z)/22:5(7Z,10Z,13Z,16Z,19Z)); PE(20:4(8Z,11Z,14Z,17Z)/22:6(4Z,7Z,10Z,13Z,16Z,19Z)); PE(20:4(8Z,11Z,14Z,17Z)/24:0); PE(20:4(8Z,11Z,14Z,17Z)/24:1(15Z)); PE(20:4(8Z,11Z,14Z,17Z)/P-16:0); PE(20:4(8Z,11Z,14Z,17Z)/P-18:0); PE(20:4(8Z,11Z,14Z,17Z)/P-18:1(11Z)); PE(20:4(8Z,11Z,14Z,17Z)/P-18:1(9Z)); PE(20:5(5Z,8Z,11Z,14Z,17Z)/14:0); PE(20:5(5Z,8Z,11Z,14Z,17Z)/14:1(9Z)); PE(20:5(5Z,8Z,11Z,14Z,17Z)/15:0); PE(20:5(5Z,8Z,11Z,14Z,17Z)/16:0); PE(20:5(5Z,8Z,11Z,14Z,17Z)/16:1(9Z)); PE(20:5(5Z,8Z,11Z,14Z,17Z)/18:0); PE(20:5(5Z,8Z,11Z,14Z,17Z)/18:1(11Z)); PE(20:5(5Z,8Z,11Z,14Z,17Z)/18:1(9Z)); PE(20:5(5Z,8Z,11Z,14Z,17Z)/18:2(9Z,12Z)); PE(20:5(5Z,8Z,11Z,14Z,17Z)/18:3(6Z,9Z,12Z)); PE(20:5(5Z,8Z,11Z,14Z,17Z)/18:3(9Z,12Z,15Z)); PE(20:5(5Z,8Z,11Z,14Z,17Z)/18:4(6Z,9Z,12Z,15Z)); PE(20:5(5Z,8Z,11Z,14Z,17Z)/20:0); PE(20:5(5Z,8Z,11Z,14Z,17Z)/20:1(11Z)); PE(20:5(5Z,8Z,11Z,14Z,17Z)/20:2(11Z,14Z)); PE(20:5(5Z,8Z,11Z,14Z,17Z)/20:3(5Z,8Z,11Z)); PE(20:5(5Z,8Z,11Z,14Z,17Z)/20:3(8Z,11Z,14Z)); PE(20:5(5Z,8Z,11Z,14Z,17Z)/20:4(5Z,8Z,11Z,14Z)); PE(20:5(5Z,8Z,11Z,14Z,17Z)/20:4(8Z,11Z,14Z,17Z)); PE(20:5(5Z,8Z,11Z,14Z,17Z)/20:5(5Z,8Z,11Z,14Z,17Z)); PE(20:5(5Z,8Z,11Z,14Z,17Z)/22:0); PE(20:5(5Z,8Z,11Z,14Z,17Z)/22:1(13Z)); PE(20:5(5Z,8Z,11Z,14Z,17Z)/22:2(13Z,16Z)); PE(20:5(5Z,8Z,11Z,14Z,17Z)/22:4(7Z,10Z,13Z,16Z)); PE(20:5(5Z,8Z,11Z,14Z,17Z)/22:5(4Z,7Z,10Z,13Z,16Z)); PE(20:5(5Z,8Z,11Z,14Z,17Z)/22:5(7Z,10Z,13Z,16Z,19Z)); PE(20:5(5Z,8Z,11Z,14Z,17Z)/22:6(4Z,7Z,10Z,13Z,16Z,19Z)); PE(20:5(5Z,8Z,11Z,14Z,17Z)/24:0); PE(20:5(5Z,8Z,11Z,14Z,17Z)/24:1(15Z)); PE(20:5(5Z,8Z,11Z,14Z,17Z)/P-16:0); PE(20:5(5Z,8Z,11Z,14Z,17Z)/P-18:0); PE(20:5(5Z,8Z,11Z,14Z,17Z)/P-18:1(11Z)); PE(20:5(5Z,8Z,11Z,14Z,17Z)/P-18:1(9Z)); PE(22:0/14:0); PE(22:0/14:1(9Z)); PE(22:0/15:0); PE(22:0/16:0); PE(22:0/16:1(9Z)); PE(22:0/18:0); PE(22:0/18:1(11Z)); PE(22:0/18:1(9Z)); PE(22:0/18:2(9Z,12Z)); PE(22:0/18:3(6Z,9Z,12Z)); PE(22:0/18:3(9Z,12Z,15Z)); PE(22:0/18:4(6Z,9Z,12Z,15Z)); PE(22:0/20:0); PE(22:0/20:1(11Z)); PE(22:0/20:2(11Z,14Z)); PE(22:0/20:3(5Z,8Z,11Z)); PE(22:0/20:3(8Z,11Z,14Z)); PE(22:0/20:4(5Z,8Z,11Z,14Z)); PE(22:0/20:4(8Z,11Z,14Z,17Z)); PE(22:0/20:5(5Z,8Z,11Z,14Z,17Z)); PE(22:0/22:0); PE(22:0/22:1(13Z)); PE(22:0/22:2(13Z,16Z)); PE(22:0/22:4(7Z,10Z,13Z,16Z)); PE(22:0/22:5(4Z,7Z,10Z,13Z,16Z)); PE(22:0/22:5(7Z,10Z,13Z,16Z,19Z)); PE(22:0/22:6(4Z,7Z,10Z,13Z,16Z,19Z)); PE(22:0/24:0); PE(22:0/24:1(15Z)); PE(22:0/P-16:0); PE(22:0/P-18:0); PE(22:0/P-18:1(11Z)); PE(22:0/P-18:1(9Z)); PE(22:1(13Z)/14:0); PE(22:1(13Z)/14:1(9Z)); PE(22:1(13Z)/15:0); PE(22:1(13Z)/16:0); PE(22:1(13Z)/16:1(9Z)); PE(22:1(13Z)/18:0); PE(22:1(13Z)/18:1(11Z)); PE(22:1(13Z)/18:1(9Z)); PE(22:1(13Z)/18:2(9Z,12Z)); PE(22:1(13Z)/18:3(6Z,9Z,12Z)); PE(22:1(13Z)/18:3(9Z,12Z,15Z)); PE(22:1(13Z)/18:4(6Z,9Z,12Z,15Z)); PE(22:1(13Z)/20:0); PE(22:1(13Z)/20:1(11Z)); PE(22:1(13Z)/20:2(11Z,14Z)); PE(22:1(13Z)/20:3(5Z,8Z,11Z)); PE(22:1(13Z)/20:3(8Z,11Z,14Z)); PE(22:1(13Z)/20:4(5Z,8Z,11Z,14Z)); PE(22:1(13Z)/20:4(8Z,11Z,14Z,17Z)); PE(22:1(13Z)/20:5(5Z,8Z,11Z,14Z,17Z)); PE(22:1(13Z)/22:0); PE(22:1(13Z)/22:1(13Z)); PE(22:1(13Z)/22:2(13Z,16Z)); PE(22:1(13Z)/22:4(7Z,10Z,13Z,16Z)); PE(22:1(13Z)/22:5(4Z,7Z,10Z,13Z,16Z)); PE(22:1(13Z)/22:5(7Z,10Z,13Z,16Z,19Z)); PE(22:1(13Z)/22:6(4Z,7Z,10Z,13Z,16Z,19Z)); PE(22:1(13Z)/24:0); PE(22:1(13Z)/24:1(15Z)); PE(22:1(13Z)/P-16:0); PE(22:1(13Z)/P-18:0); PE(22:1(13Z)/P-18:1(11Z)); PE(22:1(13Z)/P-18:1(9Z)); PE(22:2(13Z,16Z)/14:0); PE(22:2(13Z,16Z)/14:1(9Z)); PE(22:2(13Z,16Z)/15:0); PE(22:2(13Z,16Z)/16:0); PE(22:2(13Z,16Z)/16:1(9Z)); PE(22:2(13Z,16Z)/18:0); PE(22:2(13Z,16Z)/18:1(11Z)); PE(22:2(13Z,16Z)/18:1(9Z)); PE(22:2(13Z,16Z)/18:2(9Z,12Z)); PE(22:2(13Z,16Z)/18:3(6Z,9Z,12Z)); PE(22:2(13Z,16Z)/18:3(9Z,12Z,15Z)); PE(22:2(13Z,16Z)/18:4(6Z,9Z,12Z,15Z)); PE(22:2(13Z,16Z)/20:0); PE(22:2(13Z,16Z)/20:1(11Z)); PE(22:2(13Z,16Z)/20:2(11Z,14Z)); PE(22:2(13Z,16Z)/20:3(5Z,8Z,11Z)); PE(22:2(13Z,16Z)/20:3(8Z,11Z,14Z)); PE(22:2(13Z,16Z)/20:4(5Z,8Z,11Z,14Z)); PE(22:2(13Z,16Z)/20:4(8Z,11Z,14Z,17Z)); PE(22:2(13Z,16Z)/20:5(5Z,8Z,11Z,14Z,17Z)); PE(22:2(13Z,16Z)/22:0); PE(22:2(13Z,16Z)/22:1(13Z)); PE(22:2(13Z,16Z)/22:2(13Z,16Z)); PE(22:2(13Z,16Z)/22:4(7Z,10Z,13Z,16Z)); PE(22:2(13Z,16Z)/22:5(4Z,7Z,10Z,13Z,16Z)); PE(22:2(13Z,16Z)/22:5(7Z,10Z,13Z,16Z,19Z)); PE(22:2(13Z,16Z)/22:6(4Z,7Z,10Z,13Z,16Z,19Z)); PE(22:2(13Z,16Z)/24:0); PE(22:2(13Z,16Z)/24:1(15Z)); PE(22:2(13Z,16Z)/P-16:0); PE(22:2(13Z,16Z)/P-18:0); PE(22:2(13Z,16Z)/P-18:1(11Z)); PE(22:2(13Z,16Z)/P-18:1(9Z)); PE(22:4(7Z,10Z,13Z,16Z)/14:0); PE(22:4(7Z,10Z,13Z,16Z)/14:1(9Z)); PE(22:4(7Z,10Z,13Z,16Z)/15:0); PE(22:4(7Z,10Z,13Z,16Z)/16:0); PE(22:4(7Z,10Z,13Z,16Z)/16:1(9Z)); PE(22:4(7Z,10Z,13Z,16Z)/18:0); PE(22:4(7Z,10Z,13Z,16Z)/18:1(11Z)); PE(22:4(7Z,10Z,13Z,16Z)/18:1(9Z)); PE(22:4(7Z,10Z,13Z,16Z)/18:2(9Z,12Z)); PE(22:4(7Z,10Z,13Z,16Z)/18:3(6Z,9Z,12Z)); PE(22:4(7Z,10Z,13Z,16Z)/18:3(9Z,12Z,15Z)); PE(22:4(7Z,10Z,13Z,16Z)/18:4(6Z,9Z,12Z,15Z)); PE(22:4(7Z,10Z,13Z,16Z)/20:0); PE(22:4(7Z,10Z,13Z,16Z)/20:1(11Z)); PE(22:4(7Z,10Z,13Z,16Z)/20:2(11Z,14Z)); PE(22:4(7Z,10Z,13Z,16Z)/20:3(5Z,8Z,11Z)); PE(22:4(7Z,10Z,13Z,16Z)/20:4(5Z,8Z,11Z,14Z)); PE(22:4(7Z,10Z,13Z,16Z)/20:4(8Z,11Z,14Z,17Z)); PE(22:4(7Z,10Z,13Z,16Z)/20:5(5Z,8Z,11Z,14Z,17Z)); PE(22:4(7Z,10Z,13Z,16Z)/22:0); PE(22:4(7Z,10Z,13Z,16Z)/22:1(13Z)); PE(22:4(7Z,10Z,13Z,16Z)/22:2(13Z,16Z)); PE(22:4(7Z,10Z,13Z,16Z)/22:4(7Z,10Z,13Z,16Z)); PE(22:4(7Z,10Z,13Z,16Z)/22:5(4Z,7Z,10Z,13Z,16Z)); PE(22:4(7Z,10Z,13Z,16Z)/22:5(7Z,10Z,13Z,16Z,19Z)); PE(22:4(7Z,10Z,13Z,16Z)/22:6(4Z,7Z,10Z,13Z,16Z,19Z)); PE(22:4(7Z,10Z,13Z,16Z)/24:0); PE(22:4(7Z,10Z,13Z,16Z)/24:1(15Z)); PE(22:4(7Z,10Z,13Z,16Z)/20:3(8Z,11Z,14Z)); PE(22:4(7Z,10Z,13Z,16Z)/P-16:0); PE(22:4(7Z,10Z,13Z,16Z)/P-18:0); PE(22:4(7Z,10Z,13Z,16Z)/P-18:1(11Z)); PE(22:4(7Z,10Z,13Z,16Z)/P-18:1(9Z)); PE(22:5(4Z,7Z,10Z,13Z,16Z)/14:0); PE(22:5(4Z,7Z,10Z,13Z,16Z)/14:1(9Z)); PE(22:5(4Z,7Z,10Z,13Z,16Z)/15:0); PE(22:5(4Z,7Z,10Z,13Z,16Z)/16:0); PE(22:5(4Z,7Z,10Z,13Z,16Z)/16:1(9Z)); PE(22:5(4Z,7Z,10Z,13Z,16Z)/18:0); PE(22:5(4Z,7Z,10Z,13Z,16Z)/18:1(11Z)); PE(22:5(4Z,7Z,10Z,13Z,16Z)/18:1(9Z)); PE(22:5(4Z,7Z,10Z,13Z,16Z)/18:2(9Z,12Z)); PE(22:5(4Z,7Z,10Z,13Z,16Z)/18:3(6Z,9Z,12Z)); PE(22:5(4Z,7Z,10Z,13Z,16Z)/18:3(9Z,12Z,15Z)); PE(22:5(4Z,7Z,10Z,13Z,16Z)/18:4(6Z,9Z,12Z,15Z)); PE(22:5(4Z,7Z,10Z,13Z,16Z)/20:0); PE(22:5(4Z,7Z,10Z,13Z,16Z)/20:1(11Z)); PE(22:5(4Z,7Z,10Z,13Z,16Z)/20:2(11Z,14Z)); PE(22:5(4Z,7Z,10Z,13Z,16Z)/20:3(5Z,8Z,11Z)); PE(22:5(4Z,7Z,10Z,13Z,16Z)/20:3(8Z,11Z,14Z)); PE(22:5(4Z,7Z,10Z,13Z,16Z)/20:4(5Z,8Z,11Z,14Z)); PE(22:5(4Z,7Z,10Z,13Z,16Z)/20:4(8Z,11Z,14Z,17Z)); PE(22:5(4Z,7Z,10Z,13Z,16Z)/20:5(5Z,8Z,11Z,14Z,17Z)); PE(22:5(4Z,7Z,10Z,13Z,16Z)/22:0); PE(22:5(4Z,7Z,10Z,13Z,16Z)/22:1(13Z)); PE(22:5(4Z,7Z,10Z,13Z,16Z)/22:2(13Z,16Z)); PE(22:5(4Z,7Z,10Z,13Z,16Z)/22:4(7Z,10Z,13Z,16Z)); PE(22:5(4Z,7Z,10Z,13Z,16Z)/22:5(4Z,7Z,10Z,13Z,16Z)); PE(22:5(4Z,7Z,10Z,13Z,16Z)/22:5(7Z,10Z,13Z,16Z,19Z)); PE(22:5(4Z,7Z,10Z,13Z,16Z)/22:6(4Z,7Z,10Z,13Z,16Z,19Z)); PE(22:5(4Z,7Z,10Z,13Z,16Z)/24:0); PE(22:5(4Z,7Z,10Z,13Z,16Z)/24:1(15Z)); PE(22:5(4Z,7Z,10Z,13Z,16Z)/P-16:0); PE(22:5(4Z,7Z,10Z,13Z,16Z)/P-18:0); PE(22:5(4Z,7Z,10Z,13Z,16Z)/P-18:1(11Z)); PE(22:5(4Z,7Z,10Z,13Z,16Z)/P-18:1(9Z)); PE(22:5(7Z,10Z,13Z,16Z,19Z)/14:0); PE(22:5(7Z,10Z,13Z,16Z,19Z)/14:1(9Z)); PE(22:5(7Z,10Z,13Z,16Z,19Z)/15:0); PE(22:5(7Z,10Z,13Z,16Z,19Z)/16:0); PE(22:5(7Z,10Z,13Z,16Z,19Z)/16:1(9Z)); PE(22:5(7Z,10Z,13Z,16Z,19Z)/18:0); PE(22:5(7Z,10Z,13Z,16Z,19Z)/18:1(11Z)); PE(22:5(7Z,10Z,13Z,16Z,19Z)/18:1(9Z)); PE(22:5(7Z,10Z,13Z,16Z,19Z)/18:2(9Z,12Z)); PE(22:5(7Z,10Z,13Z,16Z,19Z)/18:3(6Z,9Z,12Z)); PE(22:5(7Z,10Z,13Z,16Z,19Z)/18:3(9Z,12Z,15Z)); PE(22:5(7Z,10Z,13Z,16Z,19Z)/18:4(6Z,9Z,12Z,15Z)); PE(22:5(7Z,10Z,13Z,16Z,19Z)/20:0); PE(22:5(7Z,10Z,13Z,16Z,19Z)/20:1(11Z)); PE(22:5(7Z,10Z,13Z,16Z,19Z)/20:2(11Z,14Z)); PE(22:5(7Z,10Z,13Z,16Z,19Z)/20:3(5Z,8Z,11Z)); PE(22:5(7Z,10Z,13Z,16Z,19Z)/20:3(8Z,11Z,14Z)); PE(22:5(7Z,10Z,13Z,16Z,19Z)/20:4(5Z,8Z,11Z,14Z)); PE(22:5(7Z,10Z,13Z,16Z,19Z)/20:4(8Z,11Z,14Z,17Z)); PE(22:5(7Z,10Z,13Z,16Z,19Z)/20:5(5Z,8Z,11Z,14Z,17Z)); PE(22:5(7Z,10Z,13Z,16Z,19Z)/22:0); PE(22:5(7Z,10Z,13Z,16Z,19Z)/22:1(13Z)); PE(22:5(7Z,10Z,13Z,16Z,19Z)/22:2(13Z,16Z)); PE(22:5(7Z,10Z,13Z,16Z,19Z)/22:4(7Z,10Z,13Z,16Z)); PE(22:5(7Z,10Z,13Z,16Z,19Z)/22:5(4Z,7Z,10Z,13Z,16Z)); PE(22:5(7Z,10Z,13Z,16Z,19Z)/22:5(7Z,10Z,13Z,16Z,19Z)); PE(22:5(7Z,10Z,13Z,16Z,19Z)/22:6(4Z,7Z,10Z,13Z,16Z,19Z)); PE(22:5(7Z,10Z,13Z,16Z,19Z)/24:0); PE(22:5(7Z,10Z,13Z,16Z,19Z)/24:1(15Z)); PE(22:5(7Z,10Z,13Z,16Z,19Z)/P-16:0); PE(22:5(7Z,10Z,13Z,16Z,19Z)/P-18:0); PE(22:5(7Z,10Z,13Z,16Z,19Z)/P-18:1(11Z)); PE(22:5(7Z,10Z,13Z,16Z,19Z)/P-18:1(9Z)); PE(22:6(4Z,7Z,10Z,13Z,16Z,19Z)/14:0); PE(22:6(4Z,7Z,10Z,13Z,16Z,19Z)/14:1(9Z)); PE(22:6(4Z,7Z,10Z,13Z,16Z,19Z)/15:0); PE(22:6(4Z,7Z,10Z,13Z,16Z,19Z)/16:0); PE(22:6(4Z,7Z,10Z,13Z,16Z,19Z)/16:1(9Z)); PE(22:6(4Z,7Z,10Z,13Z,16Z,19Z)/18:0); PE(22:6(4Z,7Z,10Z,13Z,16Z,19Z)/18:1(11Z)); PE(22:6(4Z,7Z,10Z,13Z,16Z,19Z)/18:1(9Z)); PE(22:6(4Z,7Z,10Z,13Z,16Z,19Z)/18:2(9Z,12Z)); PE(22:6(4Z,7Z,10Z,13Z,16Z,19Z)/18:3(6Z,9Z,12Z)); PE(22:6(4Z,7Z,10Z,13Z,16Z,19Z)/18:3(9Z,12Z,15Z)); PE(22:6(4Z,7Z,10Z,13Z,16Z,19Z)/18:4(6Z,9Z,12Z,15Z)); PE(22:6(4Z,7Z,10Z,13Z,16Z,19Z)/20:0); PE(22:6(4Z,7Z,10Z,13Z,16Z,19Z)/20:1(11Z)); PE(22:6(4Z,7Z,10Z,13Z,16Z,19Z)/20:2(11Z,14Z)); PE(22:6(4Z,7Z,10Z,13Z,16Z,19Z)/20:3(5Z,8Z,11Z)); PE(22:6(4Z,7Z,10Z,13Z,16Z,19Z)/20:3(8Z,11Z,14Z)); PE(22:6(4Z,7Z,10Z,13Z,16Z,19Z)/20:4(5Z,8Z,11Z,14Z)); PE(22:6(4Z,7Z,10Z,13Z,16Z,19Z)/20:4(8Z,11Z,14Z,17Z)); PE(22:6(4Z,7Z,10Z,13Z,16Z,19Z)/20:5(5Z,8Z,11Z,14Z,17Z)); PE(22:6(4Z,7Z,10Z,13Z,16Z,19Z)/22:0); PE(22:6(4Z,7Z,10Z,13Z,16Z,19Z)/22:1(13Z)); PE(22:6(4Z,7Z,10Z,13Z,16Z,19Z)/22:2(13Z,16Z)); PE(22:6(4Z,7Z,10Z,13Z,16Z,19Z)/22:4(7Z,10Z,13Z,16Z)); PE(22:6(4Z,7Z,10Z,13Z,16Z,19Z)/22:5(4Z,7Z,10Z,13Z,16Z)); PE(22:6(4Z,7Z,10Z,13Z,16Z,19Z)/22:5(7Z,10Z,13Z,16Z,19Z)); PE(22:6(4Z,7Z,10Z,13Z,16Z,19Z)/22:6(4Z,7Z,10Z,13Z,16Z,19Z)); PE(22:6(4Z,7Z,10Z,13Z,16Z,19Z)/24:0); PE(22:6(4Z,7Z,10Z,13Z,16Z,19Z)/24:1(15Z)); PE(22:6(4Z,7Z,10Z,13Z,16Z,19Z)/P-16:0); PE(22:6(4Z,7Z,10Z,13Z,16Z,19Z)/P-18:0); PE(22:6(4Z,7Z,10Z,13Z,16Z,19Z)/P-18:1(11Z)); PE(22:6(4Z,7Z,10Z,13Z,16Z,19Z)/P-18:1(9Z)); PE(24:0/14:0); PE(24:0/14:1(9Z)); PE(24:0/15:0); PE(24:0/16:0); PE(24:0/16:1(9Z)); PE(24:0/18:0); PE(24:0/18:1(11Z)); PE(24:0/18:1(9Z)); PE(24:0/18:2(9Z,12Z)); PE(24:0/18:3(6Z,9Z,12Z)); PE(24:0/18:3(9Z,12Z,15Z)); PE(24:0/18:4(6Z,9Z,12Z,15Z)); PE(24:0/20:0); PE(24:0/20:1(11Z)); PE(24:0/20:2(11Z,14Z))